One subsystem of Path2Models BMID000000142298, a genome-scale metabolic model of Bordetella bronchiseptica (strain MO149): 11 reactions and 9 genes.
The model assigns no subsystems; reactions are grouped by the KEGG pathway of their KEGG reaction, so a group may be only a fragment of its pathway. Arrows are two-way because the pipeline did not curate directions.

- H(+) + ADP + phosphate + UDP-N-acetylmuramoyl-L-alanyl-D-glutamate(4-) <-> UDP-N-acetylmuramoyl-L-alaninate(3-) + ATP + D-glutamate in the intracellular. UDP-N-acetylmuramoyl-L-alanine:D-glutamate ligase(ADP-forming) (EC 6.3.2.9), encoded by BN115_3882. KEGG R02783.
- H(+) + UDP-N-acetylmuramoyl-L-alaninate(3-) + ADP + phosphate <-> ATP + L-alanine zwitterion + UDP-N-acetyl-alpha-D-muramate in the intracellular. UDP-N-acetylmuramate:L-alanine ligase (ADP-forming) (EC 6.3.2.8), encoded by BN115_3879. KEGG R03193.
- H(+) + NADH(2-) + UDP-N-acetyl-3-O-(1-carboxylatovinyl)-alpha-D-glucosamine <-> UDP-N-acetyl-alpha-D-muramate + NAD(+) in the intracellular. UDP-N-acetylmuramate:NADP+ oxidoreductase (EC 1.1.1.158), encoded by BN115_3621. KEGG R03191.
- H(+) + UDP-N-acetyl-3-O-(1-carboxylatovinyl)-alpha-D-glucosamine + NADPH <-> NADP(+) + UDP-N-acetyl-alpha-D-muramate in the intracellular. UDP-N-acetylmuramate:NADP+ oxidoreductase (EC 1.1.1.158), encoded by BN115_3621. KEGG R03192.
- H(+) + D-alanyl-D-alanine + ADP + phosphate <-> 2 D-alanine zwitterion + ATP in the intracellular. D-alanine:D-alanine ligase (ADP-forming) (EC 6.3.2.4), encoded by BN115_3878. KEGG R01150.
- H2O + Undecaprenyl diphosphate <-> H(+) + ditrans,octacis-undecaprenyl phosphate + phosphate in the intracellular. undecaprenyl-diphosphate phosphohydrolase (EC 3.6.1.27), encoded by BN115_1633. KEGG R05627.
- undecaprenyldiphosphonato-N-acetylmuramoyl-L-alanyl-D-gamma-glutamyl-L-lysyl-D-alanyl-D-alanine + UMP(2-) <-> UDP-N-acetyl-alpha-D-muramoyl-L-alanyl-gamma-D-glutamyl-L-lysyl-D-alanyl-D-alanine + ditrans,octacis-undecaprenyl phosphate in the intracellular. UDPMurAc(oyl-L-Ala-D-gamma-Glu-L-Lys-D-Ala-D-Ala):undecaprenyl-phosphate phospho-N-acetylmuramoyl-pentapeptide-transferase (EC 2.7.8.13), encoded by BN115_3883. KEGG R05629.
- UDP-N-acetylmuramoyl-L-alanyl-D-glutamyl-6-carboxy-L-lysyl-D-alanyl-D-alanine + ditrans,octacis-undecaprenyl phosphate <-> N-acetylmuramoyl-L-alanyl-D-glutamyl-meso-2,6-diaminopimelyl-D-alanyl-D-alanine-diphosphoundecaprenol + UMP(2-) in the intracellular. UDP-N-acetylmuramoyl-L-alanyl-gamma-D-glutamyl-meso-2,6-diaminopimeloyl-D-alanyl-D-alanine:undecaprenyl-phosphate phospho-N-acetylmuramoyl-pentapeptide-transferase (EC 2.7.8.13), encoded by BN115_3883. KEGG R05630.
- H(+) + N-acetylmuramoyl-L-alanyl-D-glutamyl-meso-2,6-diaminopimelyl-D-alanyl-D-alanine-diphosphoundecaprenyl-N-acetylglucosamine + UDP <-> N-acetylmuramoyl-L-alanyl-D-glutamyl-meso-2,6-diaminopimelyl-D-alanyl-D-alanine-diphosphoundecaprenol + UDP-N-acetyl-alpha-D-glucosamine(2-) in the intracellular. UDP-N-acetyl-D-glucosamine:undecaprenyl-diphospho-N-acetylmuramoyl-L-alanyl-gamma-D-glutamyl-meso-2,6-diaminopimeloyl-D-alanyl-D-alanine 4-beta-N-acetylglucosaminlytransferase (EC 2.4.1.227), encoded by BN115_3880. KEGG R05032, R06174.
- UDP-N-acetyl-alpha-D-glucosamine(2-) + phosphoenolpyruvate <-> UDP-N-acetyl-3-O-(1-carboxylatovinyl)-alpha-D-glucosamine + phosphate in the intracellular. Phosphoenolpyruvate:UDP-N-acetyl-D-glucosamine 1-carboxyvinyl-transferase (EC 2.5.1.7), encoded by BN115_1508 or BN115_4521. KEGG R00660.
- H(+) + undecaprenyldiphosphonato-N-acetyl-(N-acetylglucosaminyl)muramoyl-L-alanyl-gamma-D-glutamyl-L-lysyl-D-alanyl-D-alanine + UDP <-> undecaprenyldiphosphonato-N-acetylmuramoyl-L-alanyl-D-gamma-glutamyl-L-lysyl-D-alanyl-D-alanine + UDP-N-acetyl-alpha-D-glucosamine(2-) in the intracellular. UDP-N-acetyl-D-glucosamine:N-acetyl-alpha-D-muramyl(oyl-L-Ala-gamma-D-Glu-L-Lys-D-Ala-D-Ala)-diphosphoundecaprenol 4-beta-N-acetylglucosaminlytransferase (EC 2.4.1.227), encoded by BN115_3880. KEGG R05662, R06173.

Subsystem: Peptidoglycan biosynthesis